AGORA2 Streptococcus nov ERR2221358: Aminosugar metabolism
Organism: Streptococcus nov ERR2221358
15 reactions and 17 genes.

1. N-Acetylneuraminate lyase (ACNML), EC 4.1.3.3
   N-acetylneuraminate -> N-acetyl-D-mannosamine + Pyruvate  (cytosol)
   Genes: ERR2221358.contigs.RAST.CDS.1181

2. N-Acetyl-D-Mannosamine Kinase (AMANK), EC 2.7.1.60
   N-acetyl-D-mannosamine + ATP -> N-acetyl-D-mannosamine 6-phosphate(2-) + ADP + H+  (cytosol)
   Genes: ERR2221358.contigs.RAST.CDS.336 or ERR2221358.contigs.RAST.CDS.1180 or ERR2221358.contigs.RAST.CDS.1775

3. N-acetylmannosamine 6-phosphate epimerase (AMANAPEr), EC 5.1.3.9
   N-acetyl-D-mannosamine 6-phosphate(2-) <-> N-acetyl-D-glucosamine 6-phosphate(2-)  (cytosol)
   Genes: ERR2221358.contigs.RAST.CDS.1187

4. N-Acetylglucosamine-6-Phosphate Deacetylase (AGDC), EC 3.5.1.25
   N-acetyl-D-glucosamine 6-phosphate(2-) + H2O -> Acetate + D-Glucosamine 6-phosphate  (cytosol)
   Genes: ERR2221358.contigs.RAST.CDS.427

5. Glucosamine-6-Phosphate Deaminase (G6PDA), EC 3.5.99.6
   D-Glucosamine 6-phosphate + H2O -> D-Fructose 6-phosphate + Ammonium  (cytosol)
   Genes: ERR2221358.contigs.RAST.CDS.1488

6. Glutamine-Fructose-6-Phosphate Transaminase (GF6PTA), EC 2.6.1.16
   D-Fructose 6-phosphate + L-glutamine -> D-Glucosamine 6-phosphate + L-glutamate  (cytosol)
   Genes: ERR2221358.contigs.RAST.CDS.890

7. UDP-N-acetyl-D-glucosamine 2-epimerase (Hydrolysis) (UAG2EMA), EC 3.2.1.183, 5.1.3.14, 5.1.3.7
   H2O + UDP-N-acetyl-alpha-D-glucosamine(2-) <-> N-acetyl-D-mannosamine + H+ + UDP  (cytosol)
   Genes: ERR2221358.contigs.RAST.CDS.350

8. Hexosaminidase (AHEXASE3), EC 3.2.1.52
   N,N-diacetylchitobiose + H2O <-> 2 N-acetyl-D-glucosamine  (cytosol)
   Genes: ERR2221358.contigs.RAST.CDS.912

9. CMP Sialic Acid Synthase (CMPSAS), EC 2.7.7.43
   N-acetylneuraminate + CTP -> CMP-N-acetyl-beta-neuraminate(2-) + Diphosphate  (cytosol)
   Genes: ERR2221358.contigs.RAST.CDS.1264

10. UDP-N-Acetylglucosamine Diphosphorylase (UAGDP), EC 2.7.7.23
   N-Acetyl-D-glucosamine 1-phosphate + H+ + UTP -> Diphosphate + UDP-N-acetyl-alpha-D-glucosamine(2-)  (cytosol)
   Genes: ERR2221358.contigs.RAST.CDS.1430 and ERR2221358.contigs.RAST.CDS.1430

11. UDP-N-acetylglucosamine 2-epimerase (UAG2E), EC 5.1.3.14
   UDP-N-acetyl-alpha-D-glucosamine(2-) <-> UDP-N-acetyl-D-mannosamine  (cytosol)
   Genes: ERR2221358.contigs.RAST.CDS.350

12. beta-1,4-N-acetylmannosaminyltransferase (UACMAMAT), EC 2.4.1.187
   UDP-N-acetyl-D-mannosamine + Undecaprenyl diphospho N-acetyl-glucosamine <-> N-Acetyl-beta-D-mannosaminyl-1,4-N-acetyl-D- glucosaminyldiphosphoundecaprenol + H+ + UDP  (cytosol)

13. UDP-N-Acetylglucosamine 4-Epimerase (UAG4E), EC 5.1.3.7
   UDP-N-acetyl-alpha-D-glucosamine(2-) <-> UDP-N-acetyl-D-galactosamine(2-)  (cytosol)
   Genes: ERR2221358.contigs.RAST.CDS.218 or ERR2221358.contigs.RAST.CDS.1597

14. UDP-N-acetylglucosamine 1-carboxyvinyltransferase (EC 2.5.1.7) (UAGCVT_r)
   Phosphoenolpyruvate + UDP-N-acetyl-alpha-D-glucosamine(2-) <-> phosphate + UDP-N-acetyl-3-O-(1-carboxyvinyl)-D-glucosamine  (cytosol)
   Genes: ERR2221358.contigs.RAST.CDS.250 or ERR2221358.contigs.RAST.CDS.1519

15. UDPgalactopyranose mutase (UDPGALM), EC 5.4.99.9
   UDP-D-galactose(2-) -> UDP-D-galacto-1,4-furanose  (cytosol)
   Genes: ERR2221358.contigs.RAST.CDS.1065

Genes: ERR2221358.contigs.RAST.CDS.1181, ERR2221358.contigs.RAST.CDS.427, ERR2221358.contigs.RAST.CDS.912, ERR2221358.contigs.RAST.CDS.1187, ERR2221358.contigs.RAST.CDS.336, ERR2221358.contigs.RAST.CDS.1180, ERR2221358.contigs.RAST.CDS.1775, ERR2221358.contigs.RAST.CDS.1264, ERR2221358.contigs.RAST.CDS.1488, ERR2221358.contigs.RAST.CDS.890, ERR2221358.contigs.RAST.CDS.350, ERR2221358.contigs.RAST.CDS.218, ERR2221358.contigs.RAST.CDS.1597, ERR2221358.contigs.RAST.CDS.250, ERR2221358.contigs.RAST.CDS.1519, ERR2221358.contigs.RAST.CDS.1430, ERR2221358.contigs.RAST.CDS.1065